Sulfur metabolism in Arthrobacter sp. (strain FB24)
Subsystem of Path2Models BMID000000141785, a genome-scale metabolic model of Arthrobacter sp. (strain FB24). It holds 14 reactions and 22 genes.
The model assigns no subsystems; reactions are grouped by the KEGG pathway of their KEGG reaction, so a group may be only a fragment of its pathway. Arrows are two-way because the pipeline did not curate directions.

reaction | equation | compartment | EC | gene rule | PMID
MNXR30965_i: O3-acetyl-L-serine:hydrogen-sulfide 2-amino-2-carboxyethyltransferase | acetate + L-cysteine zwitterion <-> O-acetyl-L-serine zwitterion + hydrogen sulfide | intracellular | 2.5.1.47, 2.5.1.49, 2.5.1.65, 4.2.99.8 | Arth_2446 or Arth_2636 or MetaCyc_GHIF_2500_MONOMER or MetaCyc_GHIF_3930_MONOMER | -
MNXR4808_i: acetyl-CoA:L-serine O-acetyltransferase | CoA + O-acetyl-L-serine zwitterion <-> acetyl-CoA(4-) + L-serine | intracellular | 2.3.1.30 | Arth_2447 or MetaCyc_GHIF_2501_MONOMER | -
MNXR32404_i: O4-succinyl-L-homoserine:hydrogen sulfide S-(3-amino-3-carboxypropyl)transferase | O-succinyl-L-homoserinate(1-) + hydrogen sulfide <-> homocysteine zwitterion + succinate(2-) | intracellular | 2.5.1.-, 2.5.1.48, 4.2.99.9 | Arth_3860 or Arth_0718 or Arth_2849 or Arth_3061 | -
MNXR4987_i: Taurine, 2-oxoglutarate:O2 oxidoreductase (sulfite-forming) | CO(2) + ammonioacetaldehyde + succinate(2-) + HSO(3)(-) <-> 2-oxoglutarate + taurine + dioxygen | intracellular | 1.14.11.17 | Arth_3036 or MetaCyc_GHIF_3104_MONOMER | -
MNXR60372_i: alkanesulfonate, reduced-FMN:oxygen oxidoreductase | 2 H(+) + H2O + aldehyde + flavin mononucleotide + HSO(3)(-) <-> FMNH2 + dioxygen + an alkanesulfonate | intracellular | 1.14.14.5 | MetaCyc_GHIF_542_MONOMER | -
MNXR56739_i: Hydrogen-sulfide:ferredoxin oxidoreductase | 8 H(+) + 3 reduced ferredoxin + HSO(3)(-) <-> 3 oxidized ferredoxin + 3 H2O + hydrogen sulfide | intracellular | 1.8.7.1 | Arth_3125 | -
MNXR32737_i: hydrogen-sulfide:NADP+ oxidoreductase | 3 H2O + 3 NADP(+) + hydrogen sulfide <-> 3 H(+) + 3 NADPH + HSO(3)(-) | intracellular | 1.8.1.2, 1.8.2.2 | Arth_3125 or MetaCyc_GHIF_3196_MONOMER | -
MNXR4102_i: adenosine 3',5'-bisphosphate,sulfite:oxidized-thioredoxin oxidoreductase (3'-phosphoadenosine-5'-phosphosulfate -forming) | H(+) + thioredoxin disulfide + adenosine 3',5'-bisphosphate + HSO(3)(-) <-> thioredoxin + 3'-phosphoadenosine-5'-phosphosulfate | intracellular | 1.8.4.8 | Arth_3124 or MetaCyc_GHIF_3195_MONOMER | -
MNXR513_i: ATP:adenylylsulfate 3'-phosphotransferase | H(+) + 3'-phosphoadenosine-5'-phosphosulfate + ADP <-> adenosine 5'-phosphosulfate + ATP | intracellular | 2.7.1.25 | MetaCyc_GHIF_3193_MONOMER | -
MNXR4764_i: ATP:sulfate adenylyltransferase | H(+) + ATP + sulfate <-> diphosphate(3-) + adenosine 5'-phosphosulfate | intracellular | 2.7.7.4 | Arth_3122 or Arth_3123 or MetaCyc_GHIF_3193_MONOMER or MetaCyc_GHIF_3194_MONOMER | -
MNXR4859_i: ADP:sulfate adenylyltransferase | H(+) + sulfate + ADP <-> adenosine 5'-phosphosulfate + phosphate | intracellular | 2.7.7.5 | Arth_3122 or Arth_3123 | -
MNXR5457_i: Adenylylsulfate sulfohydrolase | H2O + adenosine 5'-phosphosulfate <-> 2 H(+) + AMP + sulfate | intracellular | 3.6.2.1 | Arth_3122 or Arth_3123 | -
MNXR56720_i: hydrogen-sulfide:acceptor oxidoreductase | 3 H2O + hydrogen sulfide + an oxidized electron acceptor <-> 6 H(+) + AH2 + HSO(3)(-) | intracellular | 1.8.99.1 | Arth_3125 | -
MNXR1326_i: thiosulfate:cyanide sulfurtranserase | H(+) + hydrogen cyanide + trioxidosulfanidosulfate(1-) <-> H(+) + isothiocyanic acid + HSO(3)(-) | intracellular | 2.8.1.1 | MetaCyc_GHIF_1702_MONOMER | -